One subsystem of AGORA2 Streptococcus pneumoniae GA49542, a genome-scale metabolic model of Streptococcus pneumoniae GA49542, version 2.01: 9 reactions and 12 genes.

1. tRNA uracil 4-sulfurtransferase
   Adenylyl-[ThiS protein] + S-sulfanylcysteine-[IscS protein] + NADPH <-> AMP + HS-[IscS protein] + NADP+ + Thiocarboxy-[ThiS protein]  (cytosol)
   Genes: 760855.3.827_15.peg

2. thiazole phosphate synthesis
   ATP + L-cysteine + 1-deoxy-D-xylulose 5-phosphate + L-tyrosine -> 4-Hydroxy-benzyl alcohol + 4-Methyl-5-(2-phosphoethyl)-thiazole + L-alanine + AMP + CO2 + H2O + H+ + Diphosphate  (cytosol)
   Genes: unknown genes and CN72_RS08410 and unknown genes

3. thiamine-phosphate diphosphorylase, EC 2.5.1.3
   2-Methyl-4-amino-5-hydroxymethylpyrimidine diphosphate + 4-Methyl-5-(2-phosphoethyl)-thiazole + H+ -> Diphosphate + Thiamin monophosphate  (cytosol)
   Genes: CN72_RS06535 or CN72_RS06500

4. Thiamine-phosphate diphosphorylase
   2-Methyl-4-amino-5-hydroxymethylpyrimidine diphosphate + 4-Methyl-5-[2-(phosphonooxy)ethyl]-1,3-thiazole-2-carboxylate + 2 H+ <-> CO2 + Diphosphate + Thiamin monophosphate  (cytosol)
   Genes: 760855.3.662_5.peg or 760855.3.669_5.peg

5. Thiamin Pyrophosphokinase (Ec 2.7.6.2)
   ATP + Thiamin -> AMP + H+ + Thiamine diphosphate  (cytosol)
   Genes: CN72_RS12700

6. thiaminase, EC 3.5.99.2
   H2O + Thiamin -> 4-Amino-5-hydroxymethyl-2-methylpyrimidine + 4-Methyl-5-(2-hydroxyethyl)-thiazole + H+  (cytosol)
   Genes: CN72_RS06520

7. hydroxymethylpyrimidine kinase (ATP), EC 2.7.1.49
   4-Amino-5-hydroxymethyl-2-methylpyrimidine + ATP -> 4-Amino-2-methyl-5-phosphomethylpyrimidine + ADP + H+  (cytosol)
   Genes: CN72_RS06540

8. phosphomethylpyrimidine kinase, EC 2.7.4.7
   4-Amino-2-methyl-5-phosphomethylpyrimidine + ATP -> 2-Methyl-4-amino-5-hydroxymethylpyrimidine diphosphate + ADP  (cytosol)
   Genes: 760855.3.670_18.peg

9. hydroxyethylthiazole kinase, EC 2.7.1.50
   4-Methyl-5-(2-hydroxyethyl)-thiazole + ATP -> 4-Methyl-5-(2-phosphoethyl)-thiazole + ADP + H+  (cytosol)
   Genes: CN72_RS06495 or CN72_RS06530

Subsystem: Thiamine metabolism